AGORA 1.03 Lactobacillus rhamnosus GG, ATCC 53103: Methionine and cysteine metabolism
Organism: Lactobacillus rhamnosus GG, ATCC 53103
14 reactions and 12 genes.

1. Methyltransferase (5MTHCYST)
   5 Methyltetrahydropteroyltri L glutamate + S-Adenosyl-L-homocysteine + H+ <-> S-Adenosyl-L-methionine + Tetrahydropteroyltri L glutamate  (cytosol)
   Genes: 568703.33.peg.598

2. S-adenosylhomocysteine nucleosidase reversible (AHCYSNS_r), EC 3.2.2.9
   S-Adenosyl-L-homocysteine + H2O <-> Adenine + S-Ribosyl-L-homocysteine  (cytosol)
   Genes: 568703.33.peg.1295 and 568703.33.peg.1295

3. S-ribosylhomocysteine cleavage enzyme (RHCCE), EC 4.4.1.21
   S-Ribosyl-L-homocysteine -> 4,5-dihydroxy-2,3-pentanedione + L-homocysteine  (cytosol)
   Genes: 568703.33.peg.758

4. Methionine Synthase (METS), EC 2.1.1.13
   5-Methyltetrahydrofolate + L-homocysteine -> H+ + L-methionine + 5,6,7,8-Tetrahydrofolate  (cytosol)

5. Methionine Adenosyltransferase (METAT), EC 2.5.1.6
   ATP + H2O + L-methionine -> S-Adenosyl-L-methionine + phosphate + Diphosphate  (cytosol)
   Genes: 568703.33.peg.831

6. 5 methyltetrahydropteroyltriglutamate homocysteine S methyltransferase (MTHPTGHM)
   5 Methyltetrahydropteroyltri L glutamate + L-homocysteine -> L-methionine + Tetrahydropteroyltri L glutamate  (cytosol)
   Genes: 568703.33.peg.598

7. Cystathionine G-Lyase (CYSTGL), EC 4.4.1.1
   L-cystathionine + H2O -> 2-Oxobutanoate + L-cysteine + Ammonium  (cytosol)
   Genes: 568703.33.peg.573

8. Cysteine Desulfhydrase (CYSDS), EC 4.4.1.1, 4.4.1.28, 4.4.1.8
   L-cysteine + H2O -> Hydrogen sulfide + Ammonium + pyruvate  (cytosol)
   Genes: 568703.33.peg.573

9. cysteine synthase (CYSS), EC 2.5.1.47, 2.5.1.65
   O-Acetyl-L-serine + Hydrogen sulfide -> acetate + L-cysteine + H+  (cytosol)
   Genes: 568703.33.peg.570

10. cysteine synthase (Thiosulfate) (CYSS3r)
   O-Acetyl-L-serine + Reduced thioredoxin + thiosulfate(2-) <-> acetate + L-cysteine + H+ + Sulfite + Oxidized thioredoxin  (cytosol)
   Genes: 568703.33.peg.570

11. homoserine O-succinyltransferase (HSST), EC 2.3.1.46
   L-homoserine + Succinyl-CoA -> CoA + O-Succinyl-L-homoserine  (cytosol)
   Genes: 568703.33.peg.569

12. Serine acetyltransferase (EC 2.3.1.30) (SERATi)
   Acetyl-CoA + L-serine -> O-Acetyl-L-serine + CoA  (cytosol)
   Genes: 568703.33.peg.115 or 568703.33.peg.43

13. 2-keto-4-methylthiobutyrate transamination (UNK3), EC 2.6.1.5, 2.6.1.57
   2-keto-4-methylthiobutyrate + L-glutamate(1-) -> 2-Oxoglutarate + L-methionine  (cytosol)
   Genes: 568703.33.peg.2950

14. L-Serine Ammonia-Lyase Ec:4.3.1.17 (r0060)
   L-serine -> Ammonium + pyruvate  (cytosol)
   Genes: 568703.33.peg.1211 and 568703.33.peg.1210

Genes: 568703.33.peg.598, 568703.33.peg.1295, 568703.33.peg.573, 568703.33.peg.570, 568703.33.peg.569, 568703.33.peg.831, 568703.33.peg.758, 568703.33.peg.115, 568703.33.peg.43, 568703.33.peg.2950, 568703.33.peg.1211, 568703.33.peg.1210